One subsystem of AGORA2 Sutterella wadsworthensis HGA0223, a genome-scale metabolic model of Sutterella wadsworthensis HGA0223, version 2.01: 20 reactions and 25 genes.

1. 1-Pyrroline-4-hydroxy-2-carboxylate aminohydrolase (decyclizing), EC 3.5.4.22
   1-Pyrroline-4-hydroxy-2-carboxylate + H2O + H+ ⇌ 2,5-Dioxopentanoate + Ammonium  (cytosol)
   Genes: HMPREF1476_RS00165

2. 4-Guanidinobutanoate amidinohydrolase
   4-Guanidinobutanoate + H2O ⇌ 4-Aminobutanoate + Urea  (cytosol)
   Genes: HMPREF1476_RS07465

3. 5-deoxyadenosine nuclosidase
   5-Deoxyadenosine + H2O → 5-deoxyribose + Adenine  (cytosol)

4. acetylornithine transaminase, EC 2.6.1.11
   N(2)-acetyl-L-ornithine + 2-Oxoglutarate ⇌ 2-acetamido-5-oxopentanoate + L-glutamate  (cytosol)
   Genes: 1203554.3.834_7.peg

5. glutamate 5-kinase, EC 2.7.2.11
   ATP + L-glutamate → ADP + L-Glutamate 5-phosphate  (cytosol)
   Genes: 1203554.3.80.peg

6. Glutamate-5-semialdehyde dehydrogenase, reversible, EC 1.2.1.41
   L-Glutamate 5-phosphate + H+ + NADPH ⇌ L-Glutamate 5-semialdehyde + NADP+ + phosphate  (cytosol)
   Genes: 1203554.3.453.peg

7. ornithine transacetylase, EC 2.3.1.35
   N(2)-acetyl-L-ornithine + L-glutamate ⇌ N-acetyl-L-glutamate(2-) + Ornithine  (cytosol)
   Genes: 1203554.3.1779_17.peg or 1203554.3.1978_18.peg

8. acetylglutamate kinase, EC 2.7.2.8
   N-acetyl-L-glutamate(2-) + ATP → N-acetyl-L-gamma-glutamyl phosphate(3-) + ADP  (cytosol)
   Genes: 1203554.3.69_19.peg

9. Carbamate kinase, EC 2.7.2.2
   ATP + CO2 + Ammonium ⇌ ADP + Carbamoyl phosphate + 2 H+  (cytosol)
   Genes: HMPREF1476_RS09920 or WP_016475090.1

10. N-acetylornithine carbamoyltransferase, EC 2.1.3.9
   N(2)-acetyl-L-ornithine + Carbamoyl phosphate → N-Acetyl-L-citrulline + phosphate  (cytosol)
   Genes: WP_016473591.1 or HMPREF1476_RS00660

11. Creatinine iminohydrolase
   creatinine + H2O + H+ ⇌ N-Methylhydantoin + Ammonium  (cytosol)
   Genes: HMPREF1476_RS05950

12. L-Erythro-4-Hydroxyglutamate:2-Oxoglutarate Aminotransferase, EC 2.6.1.1
   2-Oxoglutarate + erythro-4-hydroxy-L-glutamate(1-) → 4-hydroxy-2-oxoglutarate(2-) + L-glutamate  (cytosol)
   Genes: HMPREF1476_RS03535 or HMPREF1476_RS03965 or HMPREF1476_RS06810 or HMPREF1476_RS04295

13. gamma-glutamyl-gamma aminobutyric acid dehydrogenase, EC 1.2.1.-
   gamma-glutamyl-gamma-butyraldehyde + H2O + NADP+ ⇌ gamma-glutamyl-gamma aminobutyric acid + 2 H+ + NADPH  (cytosol)
   Genes: WP_016474491.1 or HMPREF1476_RS06125

14. gamma-glutamyl-gamma-aminobutyric acid hydrolase, EC 3.5.1.94
   gamma-glutamyl-gamma aminobutyric acid + H2O → 4-Aminobutanoate + L-glutamate  (cytosol)
   Genes: WP_051123287.1

15. Gamma-glutamyl-gamma aminobutyric acid dehydrogenase, NAD, EC 1.2.1.-
   gamma-glutamyl-gamma-butyraldehyde + H2O + NAD+ ⇌ gamma-glutamyl-gamma aminobutyric acid + 2 H+ + NADH  (cytosol)
   Genes: HMPREF1476_RS06125 or WP_016474491.1

16. 5-Methylthioadenosine Phosphorylase, EC 2.4.2.28
   5-Methylthioadenosine + phosphate → 5-Methylthio-5-deoxy-D-ribose 1-phosphate + Adenine  (cytosol)
   Genes: HMPREF1476_RS02905

17. 5-Methylthioribose-1-Phosphate Isomerase, EC 5.3.1.23
   5-Methylthio-5-deoxy-D-ribose 1-phosphate ⇌ 5-Methylthio-5-deoxy-D-ribulose 1-phosphate  (cytosol)
   Genes: HMPREF1476_RS10770

18. L-ProlineNADP+ 5-oxidoreductase, EC 1.5.1.2
   NADP+ + L-proline ⇌ 1-Pyrroline-5-carboxylate + 2 H+ + NADPH  (cytosol)
   Genes: HMPREF1476_RS02230 or proC [WP_016473841.1]

19. L-ProlineNAD+ 5-Oxidoreductase, EC 1.5.1.2, 1.5.99.8
   NAD+ + L-proline → 1-Pyrroline-5-carboxylate + 2 H+ + NADH  (cytosol)
   Genes: HMPREF1476_RS02230 or proC [WP_016473841.1]

20. proline racemase, EC 5.1.1.4
   L-proline ⇌ D-proline  (cytosol)
   Genes: HMPREF1476_RS06910

Genes: HMPREF1476_RS00165, HMPREF1476_RS07465, 1203554.3.69_19.peg, WP_016473591.1, HMPREF1476_RS00660, 1203554.3.834_7.peg, HMPREF1476_RS09920, WP_016475090.1, HMPREF1476_RS05950, HMPREF1476_RS03535, HMPREF1476_RS03965, HMPREF1476_RS06810, HMPREF1476_RS04295, 1203554.3.453.peg, WP_016474491.1, HMPREF1476_RS06125, WP_051123287.1, 1203554.3.80.peg, HMPREF1476_RS02905, HMPREF1476_RS10770, 1203554.3.1779_17.peg, 1203554.3.1978_18.peg, HMPREF1476_RS02230, proC, HMPREF1476_RS06910

Subsystem: Arginine and proline metabolism